One subsystem of Path2Models BMID000000141338, a genome-scale metabolic model of Croceibacter atlanticus (strain ATCC BAA-628 / HTCC2559 / KCTC 12090): 16 reactions and 17 genes.
The model assigns no subsystems; reactions are grouped by the KEGG pathway of their KEGG reaction, so a group may be only a fragment of its pathway. Arrows are two-way because the pipeline did not curate directions.

1. Biotinyl-5'-AMP:apo-[carboxylase] ligase (AMP-forming), EC 6.3.4.10, 6.3.4.11, 6.3.4.15, 6.3.4.9
   H(+) + AMP + Holo-[carboxylase] <=> biotinyl-5'-AMP + Apo-[carboxylase]  (intracellular)
   Genes: CA2559_RS07855 [CA2559_07941]

2. biotin:CoA ligase (AMP-forming), EC 6.2.1.11, 6.3.4.10, 6.3.4.11, 6.3.4.15, 6.3.4.9
   H(+) + ATP + biotin <=> diphosphate(3-) + biotinyl-5'-AMP  (intracellular)
   Genes: CA2559_RS07855 [CA2559_07941]

3. 6-Carboxyhyxanoate:CoA ligase (AMP-forming), EC 6.2.1.14
   diphosphate(3-) + AMP + pimeloyl-CoA(5-) <=> CoA + pimelate(2-) + ATP  (intracellular)
   Genes: MetaCyc_GHTE_1094_MONOMER

4. dethiobiotin:sulfur sulfurtransferase, EC 2.8.1.6
   2 H(+) + dethiobiotin(1-) + 2 S-adenosyl-L-methionine + 2 e(-) + a sulfur acceptor <=> biotin + 2 5'-deoxyadenosine + 2 L-methionine zwitterion  (intracellular)
   Genes: bioB [CA2559_02695]

5. 7,8-Diaminononanoate:carbon-dioxide cyclo-ligase, EC 6.3.3.3
   3 H(+) + dethiobiotin(1-) + ADP + phosphate <=> 7,8-diaminononanoate cation + CO(2) + ATP  (intracellular)
   Genes: bioD [CA2559_05390] or MetaCyc_GHTE_1096_MONOMER

6. 6-Carboxyhexanoyl-CoA:L-alanine C-carboxyhexanoyltransferase (decarboxylating), EC 2.3.1.47
   H(+) + L-alanine zwitterion + pimeloyl-CoA(5-) <=> 8-amino-7-oxononanoic acid zwitterion + CoA + CO(2)  (intracellular)
   Genes: CA2559_RS05410 [CA2559_05380] or MetaCyc_GHTE_1094_MONOMER or MetaCyc_GHTE_1633_MONOMER

7. S-Adenosyl-L-methionine:8-amino-7-oxononanoate aminotransferase, EC 2.6.1.62
   8-amino-7-oxononanoic acid zwitterion + S-adenosyl-L-methionine <=> 7,8-diaminononanoate cation + S-adenosyl-4-methylthio-2-oxobutanoate  (intracellular)
   Genes: bioA [CA2559_05395] or MetaCyc_GHTE_1097_MONOMER

8. RXN-11484.c, EC 2.3.1.47
   8-amino-7-oxononanoic acid zwitterion + CO(2) + holo-[acyl-carrier protein] <=> Pimelyl-[acyl-carrier protein] + L-alanine zwitterion  (intracellular)
   Genes: CA2559_RS05410 [CA2559_05380]

9. glutaryl-[acp]-methyl-ester:malonyl-[acyl-carrier protein] C-acyltransferase (decarboxylating), EC 2.3.1.179, 2.3.1.41
   CO(2) + holo-[acyl-carrier protein] + 3-Ketopimeloyl-[acp] methyl ester <=> carboxyacetyl-[acyl-carrier protein] + Glutaryl-[acp] methyl ester  (intracellular)
   Genes: CA2559_RS03895 [CA2559_03880] or CA2559_RS03920 [CA2559_03905] or fabF [CA2559_03145]

10. glutaryl-[acp]-methyl-ester:NADP+ oxidoreductase, EC 1.3.1.10
   H(+) + NADPH + Enoylglutaryl-[acp] methyl ester <=> NADP(+) + Glutaryl-[acp] methyl ester  (intracellular)
   Genes: CA2559_RS09355 [CA2559_09468]

11. 3-hydroxyglutaryl-[acp]-methyl-ester:NADP+ oxidoreductase, EC 1.1.1.100
   H(+) + NADPH + 3-Ketoglutaryl-[acp] methyl ester <=> NADP(+) + 3-Hydroxyglutaryl-[acp] methyl ester  (intracellular)
   Genes: fabG [CA2559_03910] or CA2559_RS07420 [CA2559_07435] or fabG [CA2559_08226]

12. 3-hydroxyglutaryl-[acp]-methyl-ester hydro-lyase, EC 4.2.1.59
   H2O + Enoylglutaryl-[acp] methyl ester <=> 3-Hydroxyglutaryl-[acp] methyl ester  (intracellular)
   Genes: CA2559_RS03855 [CA2559_03840] or CA2559_RS10775 [CA2559_10898]

13. 3-hydroxypimeloyl-[acp]-methyl-ester:NADP+ oxidoreductase, EC 1.1.1.100
   H(+) + NADPH + 3-Ketopimeloyl-[acp] methyl ester <=> NADP(+) + 3-Hydroxypimeloyl-[acp] methyl ester  (intracellular)
   Genes: fabG [CA2559_03910] or CA2559_RS07420 [CA2559_07435] or fabG [CA2559_08226]

14. 3-hydroxypimeloyl-[acp]-methyl-ester hydro-lyase, EC 4.2.1.59
   H2O + Enoylpimeloyl-[acp] methyl ester <=> 3-Hydroxypimeloyl-[acp] methyl ester  (intracellular)
   Genes: CA2559_RS03855 [CA2559_03840] or CA2559_RS10775 [CA2559_10898]

15. pimelyl-[acyl-carrier protein]-methyl-ester:NADP+ oxidoreductase, EC 1.3.1.10
   H(+) + NADPH + Enoylpimeloyl-[acp] methyl ester <=> Pimelyl-[acyl-carrier protein] methyl ester + NADP(+)  (intracellular)
   Genes: CA2559_RS09355 [CA2559_09468]

16. malonyl-[acyl-carrier protein]-methyl-ester:malonyl-[acyl-carrier protein] C-acyltransferase, EC 2.3.1.179, 2.3.1.41
   CO(2) + holo-[acyl-carrier protein] + 3-Ketoglutaryl-[acp] methyl ester <=> carboxyacetyl-[acyl-carrier protein] + Malonyl-[acp] methyl ester  (intracellular)
   Genes: CA2559_RS03895 [CA2559_03880] or CA2559_RS03920 [CA2559_03905] or fabF [CA2559_03145]

Genes: CA2559_RS07855, bioB, bioD, MetaCyc_GHTE_1096_MONOMER, bioA, MetaCyc_GHTE_1097_MONOMER, CA2559_RS05410, MetaCyc_GHTE_1094_MONOMER, MetaCyc_GHTE_1633_MONOMER, fabG, CA2559_RS07420, CA2559_RS03855, CA2559_RS10775, CA2559_RS09355, CA2559_RS03895, CA2559_RS03920, fabF

Subsystem: Biotin metabolism